Exchange and demand reactions in Escherichia coli str. K-12 substr. MG1655
Subsystem of m9-EX_glc__D_e:10.0-EX_glu__L_e:8.33Context_Model (extrevaro/e-merlin), a genome-scale metabolic model of Escherichia coli str. K-12 substr. MG1655. It holds 26 reactions.

Boundary reactions, extracellular space, both ways: CO2; Co2+; D-Glucose; L-Glutamate; H+; H2O; Potassium; Copper; Magnesium; Manganese; Molybdate; Ammonium; Calcium; Cob(I)alamin; Nickel; O2; Chloride; Phosphate; Zinc; Sulfate; Fe2+.
Boundary reactions, extracellular space, leaves the system: Glycerol; Glycolate C2H3O3; 5-Methylthio-D-ribose; Acetate; Methanol.